bin2.mdl (vicru93/Community-scale-metabolic-modelling-in-AD), a genome-scale metabolic model of an organism or community that the file does not name: subsystems with one or two reactions (part 1 of 2)
The model file names no subsystems; reactions are grouped by the subsystem or pathway that their identifiers have in BiGG, VMH, KEGG or MetaCyc, so a group may be only a fragment of its pathway.

- H2O + Isochorismate => Pyruvate + 2,3-Dihydroxy-2,3-dihydrobenzoate in the cytosol. Isochorismate pyruvate-hydrolase (EC 3.3.2.1), encoded by bin2_SPAdes_re-assembly_contigs.fa_assembly.RAST.CDS.1919 and bin2_SPAdes_re-assembly_contigs.fa_assembly.RAST.CDS.1919_mRNA.
Subsystem: Biosynthesis of siderophore group nonribosomal peptides

- H2O + gly-asp-L <=> Glycine + L-Aspartate in the cytosol. aminopeptidase (EC 3.4.13.18), encoded by (bin2_SPAdes_re-assembly_contigs.fa_assembly.RAST.CDS.2224 and bin2_SPAdes_re-assembly_contigs.fa_assembly.RAST.CDS.2224_mRNA) or (bin2_SPAdes_re-assembly_contigs.fa_assembly.RAST.CDS.2295_mRNA and bin2_SPAdes_re-assembly_contigs.fa_assembly.RAST.CDS.2295).
- H2O + gly-glu-L <=> L-Glutamate + Glycine in the cytosol. methionyl aminopeptidase, encoded by (bin2_SPAdes_re-assembly_contigs.fa_assembly.RAST.CDS.2224 and bin2_SPAdes_re-assembly_contigs.fa_assembly.RAST.CDS.2224_mRNA) or (bin2_SPAdes_re-assembly_contigs.fa_assembly.RAST.CDS.2295_mRNA and bin2_SPAdes_re-assembly_contigs.fa_assembly.RAST.CDS.2295).
Subsystem: Amino Acid Metabolism

- UTP + Glucose-1-phosphate => PPi + UDP-glucose in the cytosol. UTP:alpha-D-glucose-1-phosphate uridylyltransferase (EC 2.7.7.9), encoded by bin2_SPAdes_re-assembly_contigs.fa_assembly.RAST.CDS.3213_mRNA and bin2_SPAdes_re-assembly_contigs.fa_assembly.RAST.CDS.3213.
- H2O + 2 NAD + UDP-glucose <=> 2 NADH + 3 H+ + UDPglucuronate in the cytosol. UDP-glucose:NAD+ 6-oxidoreductase (EC 1.1.1.22), encoded by bin2_SPAdes_re-assembly_contigs.fa_assembly.RAST.CDS.2620 and bin2_SPAdes_re-assembly_contigs.fa_assembly.RAST.CDS.1672 and bin2_SPAdes_re-assembly_contigs.fa_assembly.RAST.CDS.2620_mRNA and bin2_SPAdes_re-assembly_contigs.fa_assembly.RAST.CDS.1672_mRNA.
Subsystem: Pentose and glucuronate interconversions

- H2O + Homocysteine <=> NH3 + H+ + 2-Oxobutyrate + H2S in the cytosol. L-homocysteine hydrogen-sulfide-lyase (deaminating; 2-oxobutanoate-forming) (EC 4.4.1.2), encoded by bin2_SPAdes_re-assembly_contigs.fa_assembly.RAST.CDS.2719 and bin2_SPAdes_re-assembly_contigs.fa_assembly.RAST.CDS.2719_mRNA.
- 3-phosphoadenylylsulfate + trdrd => Adenosine 3-5-bisphosphate + H+ + Sulfite + trdox in the cytosol. adenosine 3',5'-bisphosphate,sulfite:oxidized-thioredoxin oxidoreductase (3'-phosphoadenosine-5'-phosphosulfate -forming) (EC 1.8.4.8), encoded by bin2_SPAdes_re-assembly_contigs.fa_assembly.RAST.CDS.2147 and bin2_SPAdes_re-assembly_contigs.fa_assembly.RAST.CDS.563 and bin2_SPAdes_re-assembly_contigs.fa_assembly.RAST.CDS.2308.
Subsystem: Sulfur metabolism

- ATP + H2CO3 + Holo-[carboxylase] => ADP + Phosphate + H+ + Carboxybiotin-carboxyl-carrier protein in the cytosol. biotin-carboxyl-carrier-protein:carbon-dioxide ligase (ADP-forming) (EC 6.3.4.14), encoded by bin2_SPAdes_re-assembly_contigs.fa_assembly.RAST.CDS.409.
- ATP + CoA + Palmitate => PPi + AMP + H+ + Palmitoyl-CoA in the cytosol. Palmitate:CoA ligase (AMP-forming) (EC 6.2.1.3), encoded by bin2_SPAdes_re-assembly_contigs.fa_assembly.RAST.CDS.2452 and bin2_SPAdes_re-assembly_contigs.fa_assembly.RAST.CDS.2452_mRNA and bin2_SPAdes_re-assembly_contigs.fa_assembly.RAST.CDS.885_mRNA and bin2_SPAdes_re-assembly_contigs.fa_assembly.RAST.CDS.1624_mRNA and bin2_SPAdes_re-assembly_contigs.fa_assembly.RAST.CDS.1624 and bin2_SPAdes_re-assembly_contigs.fa_assembly.RAST.CDS.885.
Subsystem: Fatty acid biosynthesis

- ATP + Acetate <=> ADP + Acetylphosphate in the cytosol. ATP:acetate phosphotransferase (EC 2.7.2.1, 2.7.2.15), encoded by bin2_SPAdes_re-assembly_contigs.fa_assembly.RAST.CDS.583 and bin2_SPAdes_re-assembly_contigs.fa_assembly.RAST.CDS.583_mRNA.
- Phosphate + Acetyl-CoA <=> CoA + Acetylphosphate in the cytosol. acetyl-CoA:phosphate acetyltransferase (EC 2.3.1.8), encoded by bin2_SPAdes_re-assembly_contigs.fa_assembly.RAST.CDS.582_mRNA and bin2_SPAdes_re-assembly_contigs.fa_assembly.RAST.CDS.582.
Subsystem: Taurine and hypotaurine metabolism

- NAD + CoA + Acetaldehyde <=> NADH + Acetyl-CoA + H+ in the cytosol. acetaldehyde:NAD+ oxidoreductase (CoA-acetylating) (EC 1.2.1.10), encoded by bin2_SPAdes_re-assembly_contigs.fa_assembly.RAST.CDS.707_mRNA and bin2_SPAdes_re-assembly_contigs.fa_assembly.RAST.CDS.707.
- 2-Oxoglutarate + L-Phenylalanine <=> L-Glutamate + Phenylpyruvate in the cytosol. L-Phenylalanine:2-oxoglutarate aminotransferase (EC 2.6.1.5, 2.6.1.58, 2.6.1.1, 2.6.1.9, 2.6.1.57), encoded by (bin2_SPAdes_re-assembly_contigs.fa_assembly.RAST.CDS.2118 and bin2_SPAdes_re-assembly_contigs.fa_assembly.RAST.CDS.2234 and bin2_SPAdes_re-assembly_contigs.fa_assembly.RAST.CDS.259 and bin2_SPAdes_re-assembly_contigs.fa_assembly.RAST.CDS.259_mRNA and bin2_SPAdes_re-assembly_contigs.fa_assembly.RAST.CDS.452) or (bin2_SPAdes_re-assembly_contigs.fa_assembly.RAST.CDS.452 and bin2_SPAdes_re-assembly_contigs.fa_assembly.RAST.CDS.2234) or bin2_SPAdes_re-assembly_contigs.fa_assembly.RAST.CDS.2118.
Subsystem: Phenylalanine metabolism

- H2O + Estrone 3-sulfate <=> Sulfate + H+ + Estrone in the cytosol. Estrone 3-sulfate sulfohydrolase (EC 3.1.6.1, 3.1.6.2), encoded by bin2_SPAdes_re-assembly_contigs.fa_assembly.RAST.CDS.2093 and bin2_SPAdes_re-assembly_contigs.fa_assembly.RAST.CDS.2093_mRNA.
Subsystem: Steroid hormone biosynthesis

- Pyruvate + L-Aspartate4-semialdehyde => 2 H2O + H+ + Dihydrodipicolinate in the cytosol. L-Aspartate-4-semialdehyde hydro-lyase (adding pyruvate and cyclizing) (EC 4.2.1.52), encoded by bin2_SPAdes_re-assembly_contigs.fa_assembly.RAST.CDS.2182 and bin2_SPAdes_re-assembly_contigs.fa_assembly.RAST.CDS.2182_mRNA.
Subsystem: L-lysine biosynthesis I

- ATP + NH3 + Undecaprenyl-diphospho-N-acetylmuramoyl-(N-acetylglucosamine)-L-alanyl-D-glutamyl-L-lysyl-D-alanyl-D-alanine => ADP + Phosphate + H+ + Undecaprenyl-diphospho-N-acetylmuramoyl-(N-acetylglucosamine)-L-alanyl-D-glutaminyl-L-lysyl-D-alanyl-D-alanine in the cytosol. Undecaprenyl-diphospho-N-acetylmuramoyl-(N-acetylglucosamine)- (EC 6.3.1.2), encoded by bin2_SPAdes_re-assembly_contigs.fa_assembly.RAST.CDS.566 and bin2_SPAdes_re-assembly_contigs.fa_assembly.RAST.CDS.566_mRNA and bin2_SPAdes_re-assembly_contigs.fa_assembly.RAST.CDS.324_mRNA and bin2_SPAdes_re-assembly_contigs.fa_assembly.RAST.CDS.324.
Subsystem: Peptidoglycan Metabolism

- H2O + Acetyl-CoA + Acetoacetyl-CoA => CoA + H+ + HMG-CoA in the cytosol. acetyl-CoA:acetoacetyl-CoA C-acetyltransferase (thioester-hydrolysing, carboxymethyl-forming) (EC 2.3.3.10, 4.1.3.5), encoded by bin2_SPAdes_re-assembly_contigs.fa_assembly.RAST.CDS.111_mRNA and bin2_SPAdes_re-assembly_contigs.fa_assembly.RAST.CDS.111.
Subsystem: Synthesis and degradation of ketone bodies

- H2O + GDP-mannose <=> GDP + D-Mannose in the cytosol. GDP-mannose mannosyl hydrolase, encoded by (bin2_SPAdes_re-assembly_contigs.fa_assembly.RAST.CDS.1273 and bin2_SPAdes_re-assembly_contigs.fa_assembly.RAST.CDS.1273_mRNA) or bin2_SPAdes_re-assembly_contigs.fa_assembly.RAST.CDS.1273.
Subsystem: Cell Envelope Biosynthesis

- O2 + H2O2 => 2 H+ + 2 O2- in the cytosol. Superoxide:superoxide oxidoreductase (EC 1.15.1.1), encoded by bin2_SPAdes_re-assembly_contigs.fa_assembly.RAST.CDS.2892_mRNA and bin2_SPAdes_re-assembly_contigs.fa_assembly.RAST.CDS.2892.
Subsystem: superoxide radicals degradation

- 2-Oxoglutarate + L-Tyrosine <=> L-Glutamate + p-hydroxyphenylpyruvate in the cytosol. L-Tyrosine:2-oxoglutarate aminotransferase (EC 2.6.1.5, 2.6.1.1, 2.6.1.9, 2.6.1.57), encoded by (bin2_SPAdes_re-assembly_contigs.fa_assembly.RAST.CDS.2118 and bin2_SPAdes_re-assembly_contigs.fa_assembly.RAST.CDS.2234 and bin2_SPAdes_re-assembly_contigs.fa_assembly.RAST.CDS.259 and bin2_SPAdes_re-assembly_contigs.fa_assembly.RAST.CDS.259_mRNA and bin2_SPAdes_re-assembly_contigs.fa_assembly.RAST.CDS.452) or (bin2_SPAdes_re-assembly_contigs.fa_assembly.RAST.CDS.452 and bin2_SPAdes_re-assembly_contigs.fa_assembly.RAST.CDS.2234) or bin2_SPAdes_re-assembly_contigs.fa_assembly.RAST.CDS.2118.
Subsystem: Ubiquinone and other terpenoid-quinone biosynthesis

- ATP + Phosphate <=> ADP + PPi in the cytosol. polyphosphate kinase (EC 2.7.4.1), encoded by bin2_SPAdes_re-assembly_contigs.fa_assembly.RAST.CDS.744 and bin2_SPAdes_re-assembly_contigs.fa_assembly.RAST.CDS.744_mRNA.
Subsystem: Respiration

- beta-D-Glucose 1-phosphate <=> beta-D-Glucose 6-phosphate in the cytosol. beta-D-Glucose 1-phosphate 1,6-phosphomutase (EC 5.4.2.6), encoded by bin2_SPAdes_re-assembly_contigs.fa_assembly.RAST.CDS.2827 and bin2_SPAdes_re-assembly_contigs.fa_assembly.RAST.CDS.2827_mRNA.
Subsystem: Starch and sucrose metabolism

- Isopentenyldiphosphate + Farnesyldiphosphate => PPi + H+ + trans,trans,cis-Geranylgeranyl diphosphate in the cytosol. Farnesyl diphosphate:Isopentenyl diphosphate farnesyl cistransferase (EC 2.5.1.-), encoded by bin2_SPAdes_re-assembly_contigs.fa_assembly.RAST.CDS.2188 and bin2_SPAdes_re-assembly_contigs.fa_assembly.RAST.CDS.2188_mRNA.
Subsystem: rubber biosynthesis

- H2O + CO2 + D-Ribulose 1,5-bisphosphate <=> 2 H+ + 2 3-Phosphoglycerate in the cytosol. 3-phospho-D-glycerate carboxy-lyase (dimerizing; D-ribulose-1,5-bisphosphate-forming) (EC 4.1.1.39), encoded by bin2_SPAdes_re-assembly_contigs.fa_assembly.RAST.CDS.576 and bin2_SPAdes_re-assembly_contigs.fa_assembly.RAST.CDS.576_mRNA.
Subsystem: Carbon fixation in photosynthetic organisms

- ATP + NH3 + Undecaprenyl-diphospho-N-acetylmuramoyl-(N-acetylglucosamine)-L-alanyl-gamma-D-glutamyl-L-lysyl-D-alanyl-D-alanine => ADP + Phosphate + H+ + Undecaprenyl-diphospho-N-acetylmuramoyl-(N-acetylglucosamine)-L-alanyl-D-isoglutaminyl-L-lysyl-D-alanyl-D-alanine in the cytosol. Undecaprenyl-diphospho-N-acetylmuramoyl-(N-acetylglucosamine)-L-alanyl-gamma-D-glutamyl-L-lysyl-D-alanyl-D-alanine:ammonia ligase (ADP-forming) (EC 6.3.5.-), encoded by bin2_SPAdes_re-assembly_contigs.fa_assembly.RAST.CDS.566 and bin2_SPAdes_re-assembly_contigs.fa_assembly.RAST.CDS.566_mRNA and bin2_SPAdes_re-assembly_contigs.fa_assembly.RAST.CDS.324_mRNA and bin2_SPAdes_re-assembly_contigs.fa_assembly.RAST.CDS.324.
- ATP + NH3 + Undecaprenyl-diphospho-N-acetylmuramoyl--N-acetylglucosamine-L-ala-D-glu-meso-2-6-diaminopimeloyl-D-ala-D-ala => ADP + Phosphate + H+ + Undecaprenyl-diphospho-N-acetylmuramoyl-(N-acetylglucosamine)-L-alanyl-D-glutaminyl-meso-2,6-diaminopimeloyl-D-alanyl-D-alanine in the cytosol. Undecaprenyl-diphospho-N-acetylmuramoyl-(N-acetylglucosamine)- (EC 6.3.1.2), encoded by bin2_SPAdes_re-assembly_contigs.fa_assembly.RAST.CDS.566 and bin2_SPAdes_re-assembly_contigs.fa_assembly.RAST.CDS.566_mRNA and bin2_SPAdes_re-assembly_contigs.fa_assembly.RAST.CDS.324_mRNA and bin2_SPAdes_re-assembly_contigs.fa_assembly.RAST.CDS.324.
Subsystem: Peptidoglycan biosynthesis

- ATP + CoA + hexadecenoate => PPi + AMP + Hexadecenoyl-CoA in the cytosol. fatty-acid--CoA ligase (hexadecenoate), peroxisomal, encoded by bin2_SPAdes_re-assembly_contigs.fa_assembly.RAST.CDS.2452 and bin2_SPAdes_re-assembly_contigs.fa_assembly.RAST.CDS.2452_mRNA and bin2_SPAdes_re-assembly_contigs.fa_assembly.RAST.CDS.885_mRNA and bin2_SPAdes_re-assembly_contigs.fa_assembly.RAST.CDS.1624_mRNA and bin2_SPAdes_re-assembly_contigs.fa_assembly.RAST.CDS.1624 and bin2_SPAdes_re-assembly_contigs.fa_assembly.RAST.CDS.885.
- ATP + CoA + octadecenoate => PPi + AMP + Octadecenoyl-CoA in the cytosol. fatty-acid--CoA ligase (octadecenoate), encoded by bin2_SPAdes_re-assembly_contigs.fa_assembly.RAST.CDS.2452 and bin2_SPAdes_re-assembly_contigs.fa_assembly.RAST.CDS.2452_mRNA and bin2_SPAdes_re-assembly_contigs.fa_assembly.RAST.CDS.885_mRNA and bin2_SPAdes_re-assembly_contigs.fa_assembly.RAST.CDS.1624_mRNA and bin2_SPAdes_re-assembly_contigs.fa_assembly.RAST.CDS.1624 and bin2_SPAdes_re-assembly_contigs.fa_assembly.RAST.CDS.885.
Subsystem: Fatty acid activation

- H2O + Cys-Gly <=> Glycine + L-Cysteine in the cytosol. L-cysteinylglycine dipeptidase (EC 3.4.11.1, 3.4.13.18, 3.4.13.-, 3.4.11.2, 3.4.11.23), encoded by bin2_SPAdes_re-assembly_contigs.fa_assembly.RAST.CDS.476 and bin2_SPAdes_re-assembly_contigs.fa_assembly.RAST.CDS.476_mRNA.
- 2 H2O + ATP + 5-Oxoproline => ADP + Phosphate + L-Glutamate + H+ in the cytosol. 5-oxo-L-proline amidohydrolase (ATP-hydrolysing) (EC 3.5.2.9), encoded by (bin2_SPAdes_re-assembly_contigs.fa_assembly.RAST.CDS.1236 and bin2_SPAdes_re-assembly_contigs.fa_assembly.RAST.CDS.1496) or (bin2_SPAdes_re-assembly_contigs.fa_assembly.RAST.CDS.1236 and bin2_SPAdes_re-assembly_contigs.fa_assembly.RAST.CDS.1496).
Subsystem: Glutathione metabolism

- S-Adenosyl-L-methionine + UroporphyrinogenIII <=> S-Adenosyl-homocysteine + H+ + Precorrin 1 in the cytosol. S-adenosyl-L-methionine:uroporphyrinogen-III C-methyltransferase (EC 2.1.1.107), encoded by bin2_SPAdes_re-assembly_contigs.fa_assembly.RAST.CDS.1233_mRNA and bin2_SPAdes_re-assembly_contigs.fa_assembly.RAST.CDS.1233.
- S-Adenosyl-L-methionine + Precorrin 1 <=> S-Adenosyl-homocysteine + Precorrin 2 in the cytosol. S-adenosyl-L-methionine:precorrin-1 C-methyltransferase (EC 2.1.1.107), encoded by bin2_SPAdes_re-assembly_contigs.fa_assembly.RAST.CDS.1233_mRNA and bin2_SPAdes_re-assembly_contigs.fa_assembly.RAST.CDS.1233.
Subsystem: adenosylcobalamin biosynthesis II (aerobic)

- ATP + CoA + Acetoacetate => PPi + AMP + H+ + Acetoacetyl-CoA in the cytosol. Acetoacetate:CoA ligase (AMP-forming) (EC 6.2.1.16), encoded by bin2_SPAdes_re-assembly_contigs.fa_assembly.RAST.CDS.2452 and bin2_SPAdes_re-assembly_contigs.fa_assembly.RAST.CDS.2452_mRNA and bin2_SPAdes_re-assembly_contigs.fa_assembly.RAST.CDS.885_mRNA and bin2_SPAdes_re-assembly_contigs.fa_assembly.RAST.CDS.1624_mRNA and bin2_SPAdes_re-assembly_contigs.fa_assembly.RAST.CDS.1624 and bin2_SPAdes_re-assembly_contigs.fa_assembly.RAST.CDS.885.
- H+ + (2S)-2-hydroxy-2-methyl-3-oxobutanoate => CO2 + (-)-acetoin in the cytosol. (S)-2-Hydroxy-2-methyl-3-oxobutanoate carboxy-lyase (EC 4.1.1.5), encoded by bin2_SPAdes_re-assembly_contigs.fa_assembly.RAST.CDS.2317_mRNA and bin2_SPAdes_re-assembly_contigs.fa_assembly.RAST.CDS.2317.
Subsystem: Butanoate metabolism

- H+ + L-Tyrosine => CO2 + Tyramine in the cytosol. L-tyrosine carboxy-lyase (tyramine-forming) (EC 4.1.1.25, 4.1.1.28), encoded by bin2_SPAdes_re-assembly_contigs.fa_assembly.RAST.CDS.3230_mRNA and bin2_SPAdes_re-assembly_contigs.fa_assembly.RAST.CDS.3230.
Subsystem: Tyrosine metabolism

- NADH + H+ + Ubiquinone-8 => NAD + Ubiquinol-8 in the cytosol. dihydronicotinamide adenine dinucleotide-coenzyme Q reductase (EC 1.6.5.9, 1.6.5.3, 1.6.5.2), encoded by bin2_SPAdes_re-assembly_contigs.fa_assembly.RAST.CDS.2750 and bin2_SPAdes_re-assembly_contigs.fa_assembly.RAST.CDS.2750_mRNA.
Subsystem: aerobic respiration I (cytochrome c)

- H+ + 4-Carboxymuconolactone => CO2 + 3-oxoadipate-enol-lactone in the cytosol. 4-Carboxymuconolactone carboxy-lyase (EC 4.1.1.44), encoded by bin2_SPAdes_re-assembly_contigs.fa_assembly.RAST.CDS.1417 and bin2_SPAdes_re-assembly_contigs.fa_assembly.RAST.CDS.1743_mRNA and bin2_SPAdes_re-assembly_contigs.fa_assembly.RAST.CDS.1703 and bin2_SPAdes_re-assembly_contigs.fa_assembly.RAST.CDS.1703_mRNA and bin2_SPAdes_re-assembly_contigs.fa_assembly.RAST.CDS.1534_mRNA and bin2_SPAdes_re-assembly_contigs.fa_assembly.RAST.CDS.1743 and bin2_SPAdes_re-assembly_contigs.fa_assembly.RAST.CDS.3095 and bin2_SPAdes_re-assembly_contigs.fa_assembly.RAST.CDS.1534 and bin2_SPAdes_re-assembly_contigs.fa_assembly.RAST.CDS.1417_mRNA and bin2_SPAdes_re-assembly_contigs.fa_assembly.RAST.CDS.3095_mRNA.
Subsystem: Benzoate degradation

- ATP + CoA + ocdca => PPi + AMP + H+ + strcoa in the cytosol. acyl-coenzyme A ligase (EC 6.2.1.3), encoded by bin2_SPAdes_re-assembly_contigs.fa_assembly.RAST.CDS.2452 and bin2_SPAdes_re-assembly_contigs.fa_assembly.RAST.CDS.2452_mRNA and bin2_SPAdes_re-assembly_contigs.fa_assembly.RAST.CDS.885_mRNA and bin2_SPAdes_re-assembly_contigs.fa_assembly.RAST.CDS.1624_mRNA and bin2_SPAdes_re-assembly_contigs.fa_assembly.RAST.CDS.1624 and bin2_SPAdes_re-assembly_contigs.fa_assembly.RAST.CDS.885.
- ATP + CoA + Myristic acid => PPi + AMP + H+ + Myristoyl-CoA in the cytosol. acyl-coenzyme A ligase (EC 6.2.1.3), encoded by bin2_SPAdes_re-assembly_contigs.fa_assembly.RAST.CDS.2452 and bin2_SPAdes_re-assembly_contigs.fa_assembly.RAST.CDS.2452_mRNA and bin2_SPAdes_re-assembly_contigs.fa_assembly.RAST.CDS.885_mRNA and bin2_SPAdes_re-assembly_contigs.fa_assembly.RAST.CDS.1624_mRNA and bin2_SPAdes_re-assembly_contigs.fa_assembly.RAST.CDS.1624 and bin2_SPAdes_re-assembly_contigs.fa_assembly.RAST.CDS.885.
Subsystem: long-chain fatty acid activation

- Phosphate + AMP <=> Adenine + Ribose 1,5-bisphosphate in the cytosol. RXN-8800, encoded by bin2_SPAdes_re-assembly_contigs.fa_assembly.RAST.CDS.1996_mRNA and bin2_SPAdes_re-assembly_contigs.fa_assembly.RAST.CDS.1996.
- Ribose 1,5-bisphosphate <=> 2 H+ + D-Ribulose 1,5-bisphosphate in the cytosol. ribose 1,5-bisphosphate isomerase (EC 5.3.1.29), encoded by bin2_SPAdes_re-assembly_contigs.fa_assembly.RAST.CDS.2797.
Subsystem: nucleoside and nucleotide degradation (archaea)

- AMP + Triphosphate <=> ADP + PPi in the cytosol. adenylate kinase (Inorganic triphosphate), encoded by bin2_SPAdes_re-assembly_contigs.fa_assembly.RAST.CDS.103 and bin2_SPAdes_re-assembly_contigs.fa_assembly.RAST.CDS.103_mRNA.
Subsystem: Nucleotide Metabolism

- NADH + 2 H+ + beta-Alanine <=> H2O + NAD + 3-Aminopropanal in the cytosol. 3-aminopropanal:NAD+ oxidoreductase (EC 1.2.1.-, 1.2.1.3, 1.2.1.5, 1.2.1.19), encoded by bin2_SPAdes_re-assembly_contigs.fa_assembly.RAST.CDS.1137 and bin2_SPAdes_re-assembly_contigs.fa_assembly.RAST.CDS.1137_mRNA.
Subsystem: beta-Alanine metabolism

- H2O2 + trdrd => 2 H2O + trdox in the cytosol. hydrogen peroxide reductase (thioredoxin) (EC 1.11.1.-), encoded by bin2_SPAdes_re-assembly_contigs.fa_assembly.RAST.CDS.2563_mRNA and bin2_SPAdes_re-assembly_contigs.fa_assembly.RAST.CDS.2563.
Subsystem: Cofactor and Prosthetic Group Metabolism

- H2O + NAD + AIR <=> NADH + 2 Formate + 4 H+ + 4-Amino-5-phosphomethyl-2-methylpyrimidine in the cytosol. 4-amino-2-methyl-5-phosphomethylpyrimidine synthetase, encoded by bin2_SPAdes_re-assembly_contigs.fa_assembly.RAST.CDS.2411_mRNA and bin2_SPAdes_re-assembly_contigs.fa_assembly.RAST.CDS.2411 and bin2_SPAdes_re-assembly_contigs.fa_assembly.RAST.CDS.791_mRNA and bin2_SPAdes_re-assembly_contigs.fa_assembly.RAST.CDS.791.
- S-Adenosyl-L-methionine + 2 H+ + Cobalt-precorrin 2 <=> S-Adenosyl-homocysteine + Cobalt-precorrin 3 in the cytosol. Cobalt-precorrin-2 C(20)-methyltransferase (EC 2.1.1.151), encoded by bin2_SPAdes_re-assembly_contigs.fa_assembly.RAST.CDS.522 and bin2_SPAdes_re-assembly_contigs.fa_assembly.RAST.CDS.522_mRNA.
Subsystem: Cofactor and Prosthetic Group Biosynthesis

- Glyceraldehyde3-phosphate => Phosphate + enolaldehyde in the cytosol. RXN-8075, encoded by bin2_SPAdes_re-assembly_contigs.fa_assembly.RAST.CDS.1567 and bin2_SPAdes_re-assembly_contigs.fa_assembly.RAST.CDS.1567_mRNA.
- H+ + L-Lactaldehyde + Oxidized-Factor-F420 <=> 2-Oxopropanal + Reduced-Factor-F420 in the cytosol. methylglyoxal reductase (F420-dependent) (EC 1.1.1.-, 1.1.98.5), encoded by bin2_SPAdes_re-assembly_contigs.fa_assembly.RAST.CDS.3124 and bin2_SPAdes_re-assembly_contigs.fa_assembly.RAST.CDS.3124_mRNA.
Subsystem: lactate biosynthesis (archaea)

- H+ + (CH3)3N + MttC-Proteins <=> (CH3)2NH + Methylated-MttC-Proteins in the cytosol. trimethylamine-corrinoid protein Co-methyltransferase (EC 2.1.1.250), encoded by bin2_SPAdes_re-assembly_contigs.fa_assembly.RAST.CDS.2116 and bin2_SPAdes_re-assembly_contigs.fa_assembly.RAST.CDS.2117 and bin2_SPAdes_re-assembly_contigs.fa_assembly.RAST.CDS.1944 and bin2_SPAdes_re-assembly_contigs.fa_assembly.RAST.CDS.1946 and bin2_SPAdes_re-assembly_contigs.fa_assembly.RAST.CDS.1945 and bin2_SPAdes_re-assembly_contigs.fa_assembly.RAST.CDS.2117_mRNA and bin2_SPAdes_re-assembly_contigs.fa_assembly.RAST.CDS.2115 and bin2_SPAdes_re-assembly_contigs.fa_assembly.RAST.CDS.1946_mRNA.
- CoM + Methylated-MttC-Proteins <=> H+ + Methyl CoM + MttC-Proteins in the cytosol. RXN-8103 (EC 2.1.1.247), encoded by bin2_SPAdes_re-assembly_contigs.fa_assembly.RAST.CDS.2610_mRNA and bin2_SPAdes_re-assembly_contigs.fa_assembly.RAST.CDS.2117 and bin2_SPAdes_re-assembly_contigs.fa_assembly.RAST.CDS.2610 and bin2_SPAdes_re-assembly_contigs.fa_assembly.RAST.CDS.1946 and bin2_SPAdes_re-assembly_contigs.fa_assembly.RAST.CDS.2117_mRNA and bin2_SPAdes_re-assembly_contigs.fa_assembly.RAST.CDS.1946_mRNA.
Subsystem: methanogenesis from trimethylamine

- Acetyl-CoA + Corrinoid-Fe-S-proteins [c0] <=> CoA + CO + CH3-Co(III)FeSP in the cytosol. acetyl-CoA:corrinoid protein O-acetyltransferase (EC 2.3.1.169), encoded by bin2_SPAdes_re-assembly_contigs.fa_assembly.RAST.CDS.1369 and bin2_SPAdes_re-assembly_contigs.fa_assembly.RAST.CDS.1369_mRNA.
- H2O + CO + 2 Oxidizedferredoxin <=> CO2 + 3 H+ + 2 Reducedferredoxin in the cytosol. [c0] (EC 1.2.7.4), encoded by bin2_SPAdes_re-assembly_contigs.fa_assembly.RAST.CDS.2145 and bin2_SPAdes_re-assembly_contigs.fa_assembly.RAST.CDS.2144 and bin2_SPAdes_re-assembly_contigs.fa_assembly.RAST.CDS.1370 and bin2_SPAdes_re-assembly_contigs.fa_assembly.RAST.CDS.1371.
Subsystem: reductive acetyl coenzyme A pathway I (homoacetogenic bacteria)